ubiquinol-8 biosynthesis (eukaryotic) in Sphingomonas taxi
Subsystem of 1549858.0 (lanl/friendlyNets), a genome-scale metabolic model of Sphingomonas taxi. It holds 3 reactions.
The model file names no subsystems; reactions are grouped by the subsystem or pathway that their identifiers have in BiGG, VMH, KEGG or MetaCyc, so a group may be only a fragment of its pathway.

reaction | equation | compartment | EC | gene rule | PMID
RXN-9277 | NADPH + O2 + H+ + 3-Octaprenyl-4-hydroxybenzoate → 3,4-dihydroxy-5-all-trans-octaprenylbenzoate + H2O + NADP | cytosol | 1.14.13.- | - | -
3-octaprenyl-4,5-dihydroxybenzoate methyltransferase | S-Adenosyl-L-methionine + 3,4-dihydroxy-5-all-trans-octaprenylbenzoate → S-Adenosyl-homocysteine + H+ + 3-(3,7,11,15,19,23-octamethyltetracosa-2,6,10,14,18,22-hexaenyl) -4-hydroxy-5-methoxy-benzoic acid | cytosol | 2.1.1.114 | - | -
RXN-9283 | 3-(3,7,11,15,19,23-octamethyltetracosa-2,6,10,14,18,22-hexaenyl) -4-hydroxy-5-methoxy-benzoic acid + H+ → CO2 + 2-Octaprenyl-6-methoxyphenol | cytosol | 4.1.1.- | - | -